C_acetobutylicum (DriesClose/Validation-PaRMMoSaHN): D-galactose degradation I (Leloir pathway)
Organism: an organism or community that the file does not name
14 reactions and 10 genes.

1. UDPglucose 4-epimerase, EC 5.1.3.2
   UDP-glucose <-> UDP-galactose  (cytosol)
   Genes: BCPNCO_07455 or BCPNCO_11925 or BCPNCO_15130

2. UDPglucose:alpha-D-galactose-1-phosphate uridylyltransferase, EC 2.7.7.12
   UDP-glucose + D-Galactose 1-phosphate <-> Glucose-1-phosphate + UDP-galactose  (cytosol)
   Genes: BCPNCO_15135

3. alpha-D-Glucose 1-phosphate 1,6-phosphomutase, EC 5.4.2.2, 2.7.5.1
   Glucose-1-phosphate <-> D-glucose-6-phosphate  (cytosol)
   Genes: BCPNCO_11940

4. alpha-D-glucose 1,6-phosphomutase, EC 5.4.2.2, 2.7.5.1
   Glucose-1-phosphate <-> beta-D-Glucose 6-phosphate  (cytosol)
   Genes: BCPNCO_11940

5. UDP-N-acetyl-D-glucosamine 4-epimerase, EC 5.1.3.2
   UDP-N-acetylglucosamine <-> UDP-N-acetyl-D-galactosamine  (cytosol)
   Genes: BCPNCO_03910 or BCPNCO_07455 or BCPNCO_11115 or BCPNCO_11925 or BCPNCO_15130

6. D-Ribose 1,5-phosphomutase, EC 5.4.2.7, 2.7.5.6
   Ribose 1-phosphate <-> ribose-5-phosphate  (cytosol)
   Genes: BCPNCO_10615 or BCPNCO_11940

7. D-glucose 1-epimerase, EC 5.1.3.3
   D-Glucose <-> beta-D-Glucose  (cytosol)
   Genes: BCPNCO_07060

8. dTDPglucose 4-epimerase, EC 5.1.3.2
   dTDPglucose <-> dTDP-galactose  (cytosol)
   Genes: BCPNCO_07455 or BCPNCO_11925 or BCPNCO_15130

9. alpha-D-Hexose 1-phosphate 1,6-phosphomutase, EC 5.4.2.2, 2.7.5.1
   alpha-D-Hexose 1-phosphate <-> alpha-D-Hexose 6-phosphate  (cytosol)
   Genes: BCPNCO_11940

10. aldose-1-epimerase, EC 5.1.3.3
   beta D-Galactose <-> Galactose  (cytosol)
   Genes: BCPNCO_07060

11. ATP:D-galactose 1-phosphotransferase, EC 2.7.1.6
   ATP + Galactose -> H+ + ADP + D-Galactose 1-phosphate  (cytosol)
   Genes: BCPNCO_15125

12. D-Ribose 1,5-phosphomutase, EC 5.4.2.7, 2.7.5.6
   Ribose 1-phosphate <-> alpha-D-Ribose 5-phosphate  (cytosol)
   Genes: BCPNCO_10615 or BCPNCO_11940

13. ATP:D-galactose 1-phosphotransferase, EC 2.7.1.6
   ATP + beta D-Galactose -> H+ + ADP + D-Galactose 1-phosphate  (cytosol)
   Genes: BCPNCO_15125

14. ATP:D-galactose 1-phosphotransferase, EC 2.7.1.6
   ATP + alpha-D-Galactose -> H+ + ADP + D-Galactose 1-phosphate  (cytosol)
   Genes: BCPNCO_15125

Genes: BCPNCO_07455, BCPNCO_11925, BCPNCO_15130, BCPNCO_03910, BCPNCO_11115, BCPNCO_15135, BCPNCO_11940, BCPNCO_10615, BCPNCO_15125, BCPNCO_07060